Transport, extracellular in Microvirga massiliensis JC119
Subsystem of EMBL GEMs Microvirga massiliensis JC119, a genome-scale metabolic model of Microvirga massiliensis JC119. It holds 33 reactions and 27 genes.
The model file names no subsystems; reactions are grouped by the subsystem or pathway that their identifiers have in BiGG, VMH, KEGG or MetaCyc, so a group may be only a fragment of its pathway.

- Acetaldehyde [extracellular space] <-> Acetaldehyde [cytosol]. Acetaldehyde reversible transport, spontaneous (no gene).
- N-Acetylneuraminate [extracellular space] + H+ [extracellular space] -> N-Acetylneuraminate [cytosol] + H+ [cytosol]. N-acetylneuraminate proton symport, encoded by WP_046862903.1.
- 2-Oxoglutarate [extracellular space] + H+ [extracellular space] <-> 2-Oxoglutarate [cytosol] + H+ [cytosol]. 2 oxoglutarate reversible transport via symport, encoded by WP_052763967.1.
- L-Aspartate [extracellular space] + 2 H+ [extracellular space] -> L-Aspartate [cytosol] + 2 H+ [cytosol]. Aspartate transport via proton symport (2 H), encoded by WP_046863506.1.
- Benzoate [extracellular space] <-> Benzoate [cytosol]. Benzoate transport (diffusion), spontaneous (no gene).
- Choline [extracellular space] + H+ [extracellular space] <-> Choline [cytosol] + H+ [cytosol]. Choline transport via proton symport, encoded by WP_046861663.1.
- CO2 [extracellular space] <-> CO2 [cytosol]. CO2 transporter via diffusion, spontaneous (no gene).
- Deoxycytidine [extracellular space] + H+ [extracellular space] -> Deoxycytidine [cytosol] + H+ [cytosol]. Deoxycytidine transport in via proton symport, no gene assigned.
- H+ [extracellular space] + D-Lactate [extracellular space] <-> H+ [cytosol] + D-Lactate [cytosol]. D lactate transport via proton symport, encoded by WP_046862994.1.
- Ethanolamine [extracellular space] <-> Ethanolamine [cytosol]. Ethanolamine transport via diffusion  extracellular, encoded by WP_046868616.1.
- Fumarate [extracellular space] + 2 H+ [extracellular space] -> Fumarate [cytosol] + 2 H+ [cytosol]. Fumarate transport via proton symport (2 H), encoded by WP_046863506.1.
- D-Glyceraldehyde [extracellular space] <-> D-Glyceraldehyde [cytosol]. Glyceraldehyde facilitated diffusion, encoded by WP_046867210.1.
- Glycolate [extracellular space] + H+ [extracellular space] <-> Glycolate [cytosol] + H+ [cytosol]. Glycolate transport via proton symport, reversible, encoded by WP_046862994.1.
- Glycerol [cytosol] <-> Glycerol [extracellular space]. Glycerol transport via channel, encoded by WP_046867210.1.
- H2O [extracellular space] <-> H2O [cytosol]. H2O transport via diffusion, encoded by WP_046866002.1 (can also be spontaneous).
- Hydrogen sulfide [extracellular space] <-> Hydrogen sulfide [cytosol]. H2St, spontaneous (no gene).
- H+ [extracellular space] + Potassium [extracellular space] -> H+ [cytosol] + Potassium [cytosol]. Potassium reversible transport  via proton symport, encoded by WP_046861722.1 or WP_046866005.1.
- H+ [extracellular space] + Lactose [extracellular space] <-> H+ [cytosol] + Lactose [cytosol]. Lactose transport via proton symport, no gene assigned.
- H+ [extracellular space] + L-Lactate [extracellular space] <-> H+ [cytosol] + L-Lactate [cytosol]. L lactate reversible transport via proton symport, encoded by WP_046862994.1 or WP_082145250.1.
- 2 H+ [extracellular space] + L-Malate [extracellular space] -> 2 H+ [cytosol] + L-Malate [cytosol]. Malate transport via proton symport (2 H), encoded by WP_046863506.1.
- Sodium [cytosol] + H+ [extracellular space] -> H+ [cytosol] + Sodium [extracellular space]. Sodium proton antiporter  HNA is 11, encoded by WP_046862567.1 or WP_046862569.1 or WP_046862570.1 or WP_046862571.1 or WP_046862829.1 or WP_046863066.1 or WP_046864984.1 or WP_046865984.1 or WP_046868703.1 or WP_063776608.1 or WP_082145206.1.
- Ammonium [extracellular space] <-> Ammonium [cytosol]. Ammonia reversible transport, encoded by WP_046861714.1 (can also be spontaneous).
- Nitric oxide [extracellular space] <-> Nitric oxide [cytosol]. NO transport (diffusion), no gene assigned.
- O2 [extracellular space] <-> O2 [cytosol]. O2 transport  diffusion, spontaneous (no gene).
- H+ [extracellular space] + Phosphate [extracellular space] <-> H+ [cytosol] + Phosphate [cytosol]. Phosphate reversible transport via symport, encoded by WP_046863880.1.
- H+ [extracellular space] + L-Proline [extracellular space] <-> H+ [cytosol] + L-Proline [cytosol]. L proline reversible transport via proton symport, encoded by WP_046865823.1.
- Sodium [extracellular space] + L-Proline [extracellular space] -> Sodium [cytosol] + L-Proline [cytosol]. Na+/Proline-L symporter, encoded by WP_046868813.1.
- H+ [extracellular space] + Pyruvate [extracellular space] <-> H+ [cytosol] + Pyruvate [cytosol]. Pyruvate transport in via proton symport, encoded by WP_082145250.1.
- 2 Sodium [extracellular space] + Sulfate [extracellular space] -> 2 Sodium [cytosol] + Sulfate [cytosol]. SO4t4 2, encoded by WP_052763955.1.
- Spermidine [cytosol] + H+ [extracellular space] -> H+ [cytosol] + Spermidine [extracellular space]. Spermidine transport out via proton antiport, no gene assigned.
- L Sorbose [extracellular space] <-> L Sorbose [cytosol]. L sorbose reversible transport, no gene assigned.
- 2 H+ [extracellular space] + Succinate [extracellular space] -> 2 H+ [cytosol] + Succinate [cytosol]. Succinate transport via proton symport (2 H), encoded by WP_046863506.1.
- Urea [extracellular space] <-> Urea [cytosol]. Urea transport via facilitate diffusion, encoded by WP_046867210.1.

Genes: WP_046862903.1, WP_052763967.1, WP_046863506.1, WP_046861663.1, WP_046862994.1, WP_046868616.1, WP_046867210.1, WP_046866002.1, WP_046861722.1, WP_046866005.1, WP_082145250.1, WP_046862567.1, WP_046862569.1, WP_046862570.1, WP_046862571.1, WP_046862829.1, WP_046863066.1, WP_046864984.1, WP_046865984.1, WP_046868703.1, WP_063776608.1, WP_082145206.1, WP_046861714.1, WP_046863880.1, WP_046865823.1, WP_046868813.1, WP_052763955.1